# Cardiolipin Biosynthesis CL(i-12:0/i-14:0/a-25:0/i-14:0)[rac] (SMP0501904)

Organism: Mus musculus
Category: Metabolite Pathway / Metabolic

## Description
Cardiolipin (CL) is an important component of the inner mitochondrial membrane where it constitutes about 20% of the total lipid composition. It is essential for the optimal function of numerous enzymes that are involved in mitochondrial energy metabolism (Wikipedia). Cardiolipin biosynthesis occurs mainly in the mitochondria, but there also exists an alternative synthesis route for CDP-diacylglycerol that takes place in the endoplasmic reticulum. This second route may supplement this pathway. All membrane-localized enzymes are coloured dark green in the image. First, dihydroxyacetone phosphate (or glycerone phosphate) from glycolysis is used by the cytosolic enzyme glycerol-3-phosphate dehydrogenase [NAD(+)] to synthesize sn-glycerol 3-phosphate. Second, the mitochondrial outer membrane enzyme glycerol-3-phosphate acyltransferase esterifies an acyl-group to the sn-1 position of sn-glycerol 3-phosphate to form 1-acyl-sn-glycerol 3-phosphate (lysophosphatidic acid or LPA). Third, the enzyme 1-acyl-sn-glycerol-3-phosphate acyltransferase converts LPA into phosphatidic acid (PA or 1,2-diacyl-sn-glycerol 3-phosphate) by esterifying an acyl-group to the sn-2 position of the glycerol backbone. PA is then transferred to the inner mitochondrial membrane to continue cardiolipin synthesis. Fourth, magnesium-dependent phosphatidate cytidylyltransferase catalyzes the conversion of PA into CDP-diacylglycerol. Fifth, CDP-diacylglycerol--glycerol-3-phosphate 3-phosphatidyltransferase synthesizes phosphatidylglycerophosphate (PGP). Sixth, phosphatidylglycerophosphatase and protein-tyrosine phosphatase dephosphorylates PGP to form phosphatidylglycerol (PG). Last, cardiolipin synthase catalyzes the synthesis of cardiolipin by transferring a phosphatidyl group from a second CDP-diacylglycerol to PG. It requires a divalent metal cation cofactor.

## Reactions among these elements
1. Dihydroxyacetone phosphate + NADH => Glycerol 3-phosphate + NAD; catalysed by Glycerol-3-phosphate dehydrogenase [NAD(+)], cytoplasmic (Gpd1)
2. Isododecanoyl-CoA + Glycerol 3-phosphate => Coenzyme A + LysoPA(i-12:0/0:0); catalysed by Glycerol-3-phosphate acyltransferase
3. LysoPA(i-12:0/0:0) + Isotetradecanoyl-CoA => PA(i-12:0/i-14:0) + Coenzyme A; catalysed by 1-Acyl-sn-glycerol-3-phosphate acyltransferase epsilon
4. Cytidine triphosphate + PA(i-12:0/i-14:0) => Pyrophosphate + CDP-DG(i-12:0/i-14:0); catalysed by Phosphatidate cytidylyltransferase 2
5. CDP-DG(i-12:0/i-14:0) + Glycerol 3-phosphate => PGP(i-12:0/i-14:0) + Cytidine monophosphate; catalysed by CDP-diacylglycerol--glycerol-3-phosphate 3-phosphatidyltransferase, mitochondrial

## Proteins
Glycerol-3-phosphate dehydrogenase [NAD(+)], cytoplasmic (Gpd1, P13707); Glycerol-3-phosphate dehydrogenase [NAD(+)], cytoplasmic (Gpd1, Q5DTS5); 1-Acyl-sn-glycerol-3-phosphate acyltransferase epsilon (Agpat5, Q9D1E8); 1-acyl-sn-glycerol-3-phosphate acyltransferase epsilon (Agpat5, Q8CGN6); Phosphatidate cytidylyltransferase 2 (Cds2, Q99L43); Phosphatidate cytidylyltransferase 2 (Cds2, Q6NSU1); CDP-diacylglycerol--glycerol-3-phosphate 3-phosphatidyltransferase, mitochondrial (Pgs1, Q8BHF7); CDP-diacylglycerol--glycerol-3-phosphate 3-phosphatidyltransferase, mitochondrial (Pgs1, Q8R4R7); Phosphatidylglycerophosphatase and protein-tyrosine phosphatase 1 (Ptpmt1, Q66GT5); Phosphatidylglycerophosphatase and protein-tyrosine phosphatase 1 (Ptpmt1, Q9D622); Glycerol-3-phosphate acyltransferase; Cardiolipin synthase

## Genes in the diagram
Gpam, Crls1

## Metabolites
CDP-DG(a-25:0/i-14:0); CDP-DG(i-12:0/i-14:0); Coenzyme A; Cytidine monophosphate; Cytidine triphosphate; Dihydroxyacetone phosphate; Glycerol 3-phosphate; Hydrogen Ion; Isododecanoyl-CoA; Isotetradecanoyl-CoA; LysoPA(i-12:0/0:0); NAD; NADH; PA(i-12:0/i-14:0); PG(16:0/16:0); PGP(i-12:0/i-14:0); Phosphate; Pyrophosphate; Water

## References
PMID 3027100, PMID 3755721, PMID 3015943, PMID 1721057, PMID 16682971, PMID 16141072